One subsystem of TBhypo3815 (celawson87/reverseEcology), a genome-scale metabolic model of an organism or community that the file does not name: 10 reactions and 12 genes.
The model file names no subsystems; reactions are grouped by the subsystem or pathway that their identifiers have in BiGG, VMH, KEGG or MetaCyc, so a group may be only a fragment of its pathway.

1. L-1-Pyrroline-5-carboxylate:NAD+ oxidoreductase, EC 1.5.1.12
   2 H2O + NAD + 1-Pyrroline-5-carboxylate <=> NADH + L-Glutamate + H+  (cytosol)
   Genes: TBhypo3815_CDS_3419

2. L-Glutamate:ammonia ligase (ADP-forming), EC 6.3.1.2
   ATP + NH3 + L-Glutamate => ADP + Phosphate + L-Glutamine + H+  (cytosol)
   Genes: TBhypo3815_CDS_3816 or TBhypo3815_CDS_2862

3. L-Glutamine:D-fructose-6-phosphate aminotransferase (hexose, EC 2.6.1.16
   L-Glutamine + D-fructose-6-phosphate <=> L-Glutamate + D-Glucosamine phosphate  (cytosol)
   Genes: TBhypo3815_CDS_4489

4. L-Aspartate:2-oxoglutarate aminotransferase, EC 2.6.1.1
   2-Oxoglutarate + L-Aspartate <=> L-Glutamate + Oxaloacetate  (cytosol)
   Genes: TBhypo3815_CDS_4075

5. L-aspartate:L-glutamine amido-ligase (AMP-forming), EC 6.3.5.4
   H2O + ATP + L-Aspartate + L-Glutamine => PPi + AMP + L-Glutamate + L-Asparagine  (cytosol)
   Genes: TBhypo3815_CDS_3377

6. L-Citrulline:L-aspartate ligase (AMP-forming), EC 6.3.4.5
   ATP + L-Aspartate + Citrulline <=> PPi + AMP + L-Argininosuccinate  (cytosol)
   Genes: TBhypo3815_CDS_4340

7. N-(L-Argininosuccinate) arginie-lyase, EC 4.3.2.1
   L-Argininosuccinate <=> L-Arginine + Fumarate  (cytosol)
   Genes: TBhypo3815_CDS_4339

8. L-Aspartate ammonia-lyase, EC 3.5.1.38, 4.3.1.1
   L-Aspartate <=> NH3 + Fumarate  (cytosol)
   Genes: TBhypo3815_CDS_4675 or TBhypo3815_CDS_1104

9. L-Alanine:glyoxylate aminotransferase, EC 2.6.1.44
   L-Alanine + Glyoxalate <=> Pyruvate + Glycine  (cytosol)
   Genes: TBhypo3815_CDS_3366 and TBhypo3815_CDS_3366

10. L-Alanine:NAD+ oxidoreductase (deaminating), EC 1.4.1.1
   H2O + NAD + L-Alanine <=> NADH + NH3 + Pyruvate + H+  (cytosol)
   Genes: TBhypo3815_CDS_2915

Genes: TBhypo3815_CDS_4339, TBhypo3815_CDS_3419, TBhypo3815_CDS_3816, TBhypo3815_CDS_2862, TBhypo3815_CDS_4489, TBhypo3815_CDS_4075, TBhypo3815_CDS_4340, TBhypo3815_CDS_3366, TBhypo3815_CDS_2915, TBhypo3815_CDS_4675, TBhypo3815_CDS_1104, TBhypo3815_CDS_3377

Subsystem: Alanine, aspartate and glutamate metabolism